One subsystem of AGORA2 Enterococcus faecalis ATCC 10100, a genome-scale metabolic model of Enterococcus faecalis ATCC 10100, version 2.01: 60 reactions and 49 genes.

1. dTDP-4-amino-4,6-dideoxy-D-glucose ammonia-lyase(dTDP-3-oxo-4,6-dideoxy-D-glucose-forming)
   dTDP-4-amino-4,6-dideoxy-D-galactose <-> dTDP-3-oxo-4,6-dideoxy-D-glucose + Ammonium  (cytosol)
   Genes: WP_002364548.1 or WOW_RS04220 or WP_002363108.1 or WOW_RS06160

2. R07384
   CMP + 2 H+ + Plasmenylethanolamine <-> 1-Alkenyl-2-acylglycerol + CDP-ethanolamine(1-)  (cytosol)
   Genes: WP_002355894.1 or WOW_RS08390

3. CDP-glycerol polyglycerophosphate glycerophosphotransferase
   N-Acetyl-beta-D-mannosaminyl-1,4-N-acetyl-D- glucosaminyldiphosphoundecaprenol + 45 CDPglycerol <-> 45 CMP + 45 H+ + Prenol-45n teichoic acid  (cytosol)
   Genes: unknown gene and WOW_RS13350

4. D-alanine-polyphosphoribitol ligase
   45 D-alanine + 45 ATP + Prenol-45n teichoic acid -> 45 AMP + 45 H2O + 45 Diphosphate + Prenol-45n teichoic acid-alanine substituted  (cytosol)
   Genes: WOW_RS15555 and WOW_RS15540 and (WP_002356389.1 or WOW_RS15545) and WOW_RS15550

5. Teichoic acid D-alanine substituted export
   Peptidoglycan polymer (n-1 subunits) + Prenol-45n teichoic acid-alanine substituted <-> glycerol teichoic acid (n=45), linked, D-ala substituted + Undecaprenyl phosphate  (cytosol)
   Genes: WOW_RS13420 and WOW_RS13425

6. UDP-N-acetylglucosamine:undecaprenylphosphate N-acetylglucosamine -1-phosphate transferase, EC 2.7.8.33
   UDP-N-acetyl-alpha-D-glucosamine(2-) + Undecaprenyl phosphate -> UMP + Undecaprenyl diphospho N-acetyl-glucosamine  (cytosol)
   Genes: WOW_RS13480 or (WP_002385799.1 or WP_002356916.1)

7. Minor teichoic acid synthesis (n=30)
   H2O + 30 UDP-N-acetyl-D-galactosamine(2-) + 30 UDPglucose <-> minor teichoic acid (acetylgalactosamine glucose phosphate, n=30) + 30 UDP + 30 UMP  (cytosol)

8. phospho-N-acetylmuramoyl-pentapeptide-transferase (gamma-glutamate), EC 2.7.8.13
   UDP-N-acetylmuramoyl-L-alanyl-gamma-D-glutamyl-L-lysyl-D-alanyl-D-alanine + Undecaprenyl phosphate -> Undecaprenyl-diphospho-N-acetylmuramoyl-L-alanyl-gamma-D-glutamyl-L-lysyl-D-alanyl-D-alanine + UMP  (cytosol)
   Genes: WOW_RS08390 or WP_002355894.1

9. UDP-N-acetylglucosamine-N-acetylmuramyl-(pentapeptide)pyrophosphoryl-undecaprenol N-acetylglucosamine transferase, EC 2.4.1.227
   Undecaprenyl-diphospho-N-acetylmuramoyl-L-alanyl-gamma-D-glutamyl-L-lysyl-D-alanyl-D-alanine + UDP-N-acetyl-alpha-D-glucosamine(2-) -> H+ + Undecaprenyl-diphospho-N-acetylmuramoyl-(N-acetylglucosamine)-L-alanyl-gamma-D-glutamyl-L-lysyl-D-alanyl-D-alanine + UDP  (cytosol)
   Genes: WP_002355896.1 or WOW_RS08400

10. glutamine synthetase (uaaGgla), EC 6.3.1.2
   ATP + Ammonium + Undecaprenyl-diphospho-N-acetylmuramoyl-(N-acetylglucosamine)-L-alanyl-gamma-D-glutamyl-L-lysyl-D-alanyl-D-alanine -> ADP + H+ + phosphate + Undecaprenyl-diphospho-N-acetylmuramoyl-(N-acetylglucosamine)-L-alanyl-D-isoglutaminyl-L-lysyl-D-alanyl-D-alanine  (cytosol)
   Genes: WOW_RS13305

11. phospho-N-acetylmuramoyl-pentapeptide-transferase (meso-2,6-diaminopimelate), EC 2.7.8.13
   Undecaprenyl phosphate + UDP-N-acetylmuramoyl-L-alanyl-D-glutamyl-meso-2,6-diaminopimeloyl-D-alanyl-D-alanine -> Undecaprenyl-diphospho-N-acetylmuramoyl-L-alanyl-D-glutamyl-meso-2,6-diaminopimeloyl-D-alanyl-D-alanine + UMP  (cytosol)
   Genes: WOW_RS08390 or WP_002355894.1

12. UDP-N-acetylglucosamine-N-acetylmuramyl-(pentapeptide)pyrophosphoryl-undecaprenol N-acetylglucosamine transferase, EC 2.4.1.227
   UDP-N-acetyl-alpha-D-glucosamine(2-) + Undecaprenyl-diphospho-N-acetylmuramoyl-L-alanyl-D-glutamyl-meso-2,6-diaminopimeloyl-D-alanyl-D-alanine -> H+ + Undecaprenyl-diphospho-N-acetylmuramoyl-(N-acetylglucosamine)-L-ala-D-glu-meso-2,6-diaminopimeloyl-D-ala-D-ala + UDP  (cytosol)
   Genes: WP_002355896.1 or WOW_RS08400

13. glutamine synthetase (uaagmda), EC 6.3.1.2
   ATP + Ammonium + Undecaprenyl-diphospho-N-acetylmuramoyl-(N-acetylglucosamine)-L-ala-D-glu-meso-2,6-diaminopimeloyl-D-ala-D-ala -> ADP + H+ + phosphate + Undecaprenyl-diphospho-N-acetylmuramoyl-(N-acetylglucosamine)-L-alanyl-D-glutaminyl-meso-2,6-diaminopimeloyl-D-alanyl-D-alanine  (cytosol)
   Genes: WOW_RS13305

14. Peptidoglycan subunit synthesis
   Peptidoglycan polymer (n-1 subunits) + H+ + Undecaprenyl-diphospho-N-acetylmuramoyl-(N-acetylglucosamine)-L-ala-D-glu-meso-2,6-diaminopimeloyl-D-ala-D-ala -> Peptidoglycan polymer (n subunits) + CO2 + Undecaprenyl diphosphate  (cytosol)
   Genes: WOW_RS06510 or WOW_RS11815 or WOW_RS09235

15. undecaprenyl-diphosphatase, EC 3.6.1.27
   H2O + Undecaprenyl diphosphate -> H+ + phosphate + Undecaprenyl phosphate  (cytosol)
   Genes: WOW_RS14305 or WP_002356708.1

16. Teichoic acid glucose substituted export
   Peptidoglycan polymer (n-1 subunits) + Prenol-45n teichoic acid-glucose substituted <-> glycerol teichoic acid (n=45), linked, glucose substituted + Undecaprenyl phosphate  (cytosol)
   Genes: WOW_RS13425 and WOW_RS13420

17. Teichoic acid unsubstituted export
   Peptidoglycan polymer (n-1 subunits) + Prenol-45n teichoic acid <-> glycerol teichoic acid (n=45), linked, unsubstituted + Undecaprenyl phosphate  (cytosol)
   Genes: WOW_RS13420 and WOW_RS13425

18. Polyglycerol-phosphate alpha-glucosyltransferase
   Prenol-45n teichoic acid + 45 UDPglucose <-> 45 H+ + Prenol-45n teichoic acid-glucose substituted + 45 UDP  (cytosol)

19. Ethanolamine ammonia-lyase, EC 4.3.1.7
   Ethanolamine -> Acetaldehyde + Ammonium  (cytosol)
   Genes: WOW_RS11290 or (WP_002363986.1 or WOW_RS11285) or (WP_002356808.1 or WOW_RS13770)

20. glucosamine-1-phosphate N-acetyltransferase, EC 2.3.1.157
   Acetyl-CoA + D-Glucosamine 1-phosphate -> N-Acetyl-D-glucosamine 1-phosphate + CoA + H+  (cytosol)
   Genes: 1169312.3.96_5_4.peg

21. glutamine synthetase (uaaAgld), EC 6.3.1.2
   ATP + Ammonium + Undecaprenyl-diphospho-N-acetylmuramoyl-(N-acetylglucosamine)-L-alanyl-D-glutamyl-L-lysyl-D-alanyl-D-alanine -> ADP + H+ + phosphate + Undecaprenyl-diphospho-N-acetylmuramoyl-(N-acetylglucosamine)-L-alanyl-D-glutaminyl-L-lysyl-D-alanyl-D-alanine  (cytosol)
   Genes: WOW_RS13305

22. Hexadecanoyl(palmitoyl)-glycerol-3-phosphate O-acyltransferase
   Glycerol 3-phosphate + fa6coa,Iso-C16:0 CoA Isohexadecanoyl-CoA <-> 1-hexadecanoyl-sn-glycerol 3-phosphate + CoA  (cytosol)
   Genes: WP_002360243.1 or (WOW_RS11345 and WOW_RS17225)

23. phosphoglucosamine mutase, EC 5.4.2.10
   D-Glucosamine 1-phosphate <-> D-Glucosamine 6-phosphate  (cytosol)
   Genes: 1169312.3.1941_3.peg or 1169312.3.2136_3.peg or 1169312.3.614_3.peg

24. Stearoyl-glycerol-3-phosphate O-acyltransferase
   Glycerol 3-phosphate + Stearoyl-CoA (n-C18:0CoA) -> 1-octadecanoyl-sn-glycerol 3-phosphate + CoA  (cytosol)
   Genes: WP_002360243.1 or (WOW_RS17225 and WOW_RS11345)

25. Tetradecanoyl-CoA(myristoyl)-glycerol-3-phosphate O-acyltransferase
   Glycerol 3-phosphate + Tetradecanoyl-CoA (n-C14:0CoA) <-> 1-tetradecanoyl-sn-glycerol 3-phosphate + CoA  (cytosol)
   Genes: WP_002360243.1 or (WOW_RS11345 and WOW_RS17225)

26. DTDP-4-Dehydrorhamnose 3, 5-Epimerase, EC 5.1.3.13
   dTDP-4-dehydro-6-deoxy-alpha-D-glucose(2-) -> dTDP-4-dehydro-6-deoxy-L-mannose(2-)  (cytosol)
   Genes: WOW_RS13455 or WP_002356893.1

27. myristoyl-lipoteichoic acid synthesis (n=24), linked, unsubstituted, EC 2.7.8.12
   24 CDPglycerol + Diglucosyl-1,2 dimyristoylglycerol <-> 24 CMP + 24 H+ + Myristoyllipoteichoic acid (n=24), linked, unsubstituted  (cytosol)
   Genes: WOW_RS13350

28. Myristoyl-lipoteichoic acid synthesis n=24 unlinked D-alanine substituted
   24 D-alanine + 24 ATP + Myristoyllipoteichoic acid (n=24), linked, unsubstituted -> 24 AMP + 24 H2O + Myristoyllipoteichoic acid (n=24), linked, D-alanine substituted + 24 Diphosphate  (cytosol)
   Genes: WOW_RS15540

29. myristoyl-lipoteichoic acid synthesis (n=24), linked, N-acetylglucosamine substituted, EC 2.7.8.-
   Myristoyllipoteichoic acid (n=24), linked, unsubstituted + 24 UDP-N-acetyl-alpha-D-glucosamine(2-) <-> 24 H+ + Myristoyllipoteichoic acid (n=24), linked, N-acetyl-D-glucosamine + 24 UDP  (cytosol)
   Genes: WOW_RS13480

30. palmitoyl-lipoteichoic acid synthesis (n=24), linked, unsubstituted, EC 2.7.8.12
   24 CDPglycerol + Diglucosyl-1,2 dipalmitoylglycerol <-> 24 CMP + 24 H+ + Palmitoyllipoteichoic acid (n=24), linked, unsubstituted  (cytosol)
   Genes: WOW_RS13350

31. Palmitoyl-lipoteichoic acid synthesis n=24 unlinked D-alanine substituted
   24 D-alanine + 24 ATP + Palmitoyllipoteichoic acid (n=24), linked, unsubstituted -> 24 AMP + 24 H2O + Palmitoyllipoteichoic acid (n=24), linked, D-alanine substituted + 24 Diphosphate  (cytosol)
   Genes: WOW_RS15540

32. palmitoyl-lipoteichoic acid synthesis (n=24), linked, N-acetylglucosamine substituted, EC 2.7.8.-
   Palmitoyllipoteichoic acid (n=24), linked, unsubstituted + 24 UDP-N-acetyl-alpha-D-glucosamine(2-) <-> 24 H+ + Palmitoyllipoteichoic acid (n=24), linked, N-acetyl-D-glucosamine + 24 UDP  (cytosol)
   Genes: WOW_RS13480

33. stearoyl-lipoteichoic acid synthesis (n=24), linked, unsubstituted, EC 2.7.8.12
   24 CDPglycerol + Diglucosyl-1,2 distearoylglycerol <-> 24 CMP + 24 H+ + Stearoyllipoteichoic acid (n=24), linked, unsubstituted  (cytosol)
   Genes: WOW_RS13350

34. Stearoyl-lipoteichoic acid synthesis n=24 unlinked D-alanine substituted
   24 D-alanine + 24 ATP + Stearoyllipoteichoic acid (n=24), linked, unsubstituted -> 24 AMP + 24 H2O + 24 Diphosphate + Stearoyllipoteichoic acid (n=24), linked, D-alanine substituted  (cytosol)
   Genes: WOW_RS15540

35. stearoyl-lipoteichoic acid synthesis (n=24), linked, N-acetylglucosamine substituted, EC 2.7.8.-
   Stearoyllipoteichoic acid (n=24), linked, unsubstituted + 24 UDP-N-acetyl-alpha-D-glucosamine(2-) <-> 24 H+ + Stearoyllipoteichoic acid (n=24), linked, N-acetyl-D-glucosamine + 24 UDP  (cytosol)
   Genes: WOW_RS13480

36. anteisopentadecanoyl-lipoteichoic acid synthesis (n=24), linked, unsubstituted, EC 2.7.8.12
   24 CDPglycerol + Diglucosyl-1,2 dianteisopentadecanoylglycerol <-> Anteisopentadecanoyllipoteichoic acid (n=24), linked, unsubstituted + 24 CMP + 24 H+  (cytosol)
   Genes: WOW_RS13350

37. Anteisopentadecanoyl-lipoteichoic acid synthesis n=24 unlinked D-alanine substituted
   Anteisopentadecanoyllipoteichoic acid (n=24), linked, unsubstituted + 24 D-alanine + 24 ATP -> Anteisopentadecanoyllipoteichoic acid (n=24), linked, D-alanine substituted + 24 AMP + 24 H2O + 24 Diphosphate  (cytosol)
   Genes: WOW_RS15540

38. anteisopentadecanoyl-lipoteichoic acid synthesis (n=24), linked, N-acetylglucosamine substituted, EC 2.7.8.-
   Anteisopentadecanoyllipoteichoic acid (n=24), linked, unsubstituted + 24 UDP-N-acetyl-alpha-D-glucosamine(2-) <-> Anteisopentadecanoyllipoteichoic acid (n=24), linked, N-acetyl-D-glucosamine + 24 H+ + 24 UDP  (cytosol)
   Genes: WOW_RS13480

39. anteisoheptadecanoyl-lipoteichoic acid synthesis (n=24), linked, unsubstituted, EC 2.7.8.12
   24 CDPglycerol + Diglucosyl-1,2 dianteisoheptadecanoylglycerol <-> Anteisoheptadecanoyllipoteichoic acid (n=24), linked, unsubstituted + 24 CMP + 24 H+  (cytosol)
   Genes: WOW_RS13350

40. Anteisoheptadecanoyl-lipoteichoic acid synthesis n=24 unlinked D-alanine substituted
   Anteisoheptadecanoyllipoteichoic acid (n=24), linked, unsubstituted + 24 D-alanine + 24 ATP -> Anteisoheptadecanoyllipoteichoic acid (n=24), linked, D-alanine substituted + 24 AMP + 24 H2O + 24 Diphosphate  (cytosol)
   Genes: WOW_RS15540

41. anteisoheptadecanoyl-lipoteichoic acid synthesis (n=24), linked, N-acetylglucosamine substituted, EC 2.7.8.-
   Anteisoheptadecanoyllipoteichoic acid (n=24), linked, unsubstituted + 24 UDP-N-acetyl-alpha-D-glucosamine(2-) <-> Anteisoheptadecanoyllipoteichoic acid (n=24), linked, N-acetyl-D-glucosamine + 24 H+ + 24 UDP  (cytosol)
   Genes: WOW_RS13480

42. isotetradecanoyl-lipoteichoic acid synthesis (n=24), linked, unsubstituted, EC 2.7.8.12
   24 CDPglycerol + Diglucosyl-1,2 diisotetradecanoylglycerol <-> 24 CMP + 24 H+ + Isotetradecanoyllipoteichoic acid (n=24), linked, unsubstituted  (cytosol)
   Genes: WOW_RS13350

43. Isotetradecanoyl-lipoteichoic acid synthesis n=24 unlinked D-alanine substituted
   24 D-alanine + 24 ATP + Isotetradecanoyllipoteichoic acid (n=24), linked, unsubstituted -> 24 AMP + 24 H2O + Isotetradecanoyllipoteichoic acid (n=24), linked, D-alanine substituted + 24 Diphosphate  (cytosol)
   Genes: WOW_RS15540

44. isotetradecanoyl-lipoteichoic acid synthesis (n=24), linked, N-acetylglucosamine substituted, EC 2.7.8.-
   Isotetradecanoyllipoteichoic acid (n=24), linked, unsubstituted + 24 UDP-N-acetyl-alpha-D-glucosamine(2-) <-> 24 H+ + Isotetradecanoyllipoteichoic acid (n=24), linked, N-acetyl-D-glucosamine + 24 UDP  (cytosol)
   Genes: WOW_RS13480

45. isopentadecanoyl-lipoteichoic acid synthesis (n=24), linked, unsubstituted, EC 2.7.8.12
   24 CDPglycerol + Diglucosyl-1,2 diisopentadecanoylglycerol <-> 24 CMP + 24 H+ + Isopentadecanoyllipoteichoic acid (n=24), linked, unsubstituted  (cytosol)
   Genes: WOW_RS13350

46. Isopentadecanoyl-lipoteichoic acid synthesis n=24 unlinked D-alanine substituted
   24 D-alanine + 24 ATP + Isopentadecanoyllipoteichoic acid (n=24), linked, unsubstituted -> 24 AMP + 24 H2O + Isopentadecanoyllipoteichoic acid (n=24), linked, D-alanine substituted + 24 Diphosphate  (cytosol)
   Genes: WOW_RS15540

47. isopentadecanoyl-lipoteichoic acid synthesis (n=24), linked, N-acetylglucosamine substituted, EC 2.7.8.-
   Isopentadecanoyllipoteichoic acid (n=24), linked, unsubstituted + 24 UDP-N-acetyl-alpha-D-glucosamine(2-) <-> 24 H+ + Isopentadecanoyllipoteichoic acid (n=24), linked, N-acetyl-D-glucosamine + 24 UDP  (cytosol)
   Genes: WOW_RS13480

48. isohexadecanoyl-lipoteichoic acid synthesis (n=24), linked, unsubstituted, EC 2.7.8.12
   24 CDPglycerol + Diglucosyl-1,2 diisohexadecanoylglycerol <-> 24 CMP + 24 H+ + Isohexadecanoyllipoteichoic acid (n=24), linked, unsubstituted  (cytosol)
   Genes: WOW_RS13350

49. Isohexadecanoyl-lipoteichoic acid synthesis n=24 unlinked D-alanine substituted
   24 D-alanine + 24 ATP + Isohexadecanoyllipoteichoic acid (n=24), linked, unsubstituted -> 24 AMP + 24 H2O + Isohexadecanoyllipoteichoic acid (n=24), linked, D-alanine substituted + 24 Diphosphate  (cytosol)
   Genes: WOW_RS15540

50. isohexadecanoyl-lipoteichoic acid synthesis (n=24), linked, N-acetylglucosamine substituted, EC 2.7.8.-
   Isohexadecanoyllipoteichoic acid (n=24), linked, unsubstituted + 24 UDP-N-acetyl-alpha-D-glucosamine(2-) <-> 24 H+ + Isohexadecanoyllipoteichoic acid (n=24), linked, N-acetyl-D-glucosamine + 24 UDP  (cytosol)
   Genes: WOW_RS13480

51. isoheptadecanoyl-lipoteichoic acid synthesis (n=24), linked, unsubstituted, EC 2.7.8.12
   24 CDPglycerol + Diglucosyl-1,2 diisoheptadecanoylglycerol <-> 24 CMP + 24 H+ + Isoheptadecanoyllipoteichoic acid (n=24), linked, unsubstituted  (cytosol)
   Genes: WOW_RS13350

52. Isoheptadecanoyl-lipoteichoic acid synthesis n=24 unlinked D-alanine substituted
   24 D-alanine + 24 ATP + Isoheptadecanoyllipoteichoic acid (n=24), linked, unsubstituted -> 24 AMP + 24 H2O + Isoheptadecanoyllipoteichoic acid (n=24), linked, D-alanine substituted + 24 Diphosphate  (cytosol)
   Genes: WOW_RS15540

53. isoheptadecanoyl-lipoteichoic acid synthesis (n=24), linked, N-acetylglucosamine substituted, EC 2.7.8.-
   Isoheptadecanoyllipoteichoic acid (n=24), linked, unsubstituted + 24 UDP-N-acetyl-alpha-D-glucosamine(2-) <-> 24 H+ + Isoheptadecanoyllipoteichoic acid (n=24), linked, N-acetyl-D-glucosamine + 24 UDP  (cytosol)
   Genes: WOW_RS13480

54. UDP-N-acetylenolpyruvoylglucosamine reductase, EC 1.1.1.158
   H+ + NADPH + UDP-N-acetyl-3-O-(1-carboxyvinyl)-D-glucosamine -> NADP+ + UDP-N-acetylmuramate  (cytosol)
   Genes: WOW_RS15480 or WP_002356404.1

55. UDP-N-acetylmuramoyl-L-alanine synthetase, EC 6.3.2.8
   L-alanine + ATP + UDP-N-acetylmuramate -> ADP + H+ + phosphate + UDP-N-acetylmuramoyl-L-alanine  (cytosol)
   Genes: WOW_RS12405

56. UDP-N-acetylmuramoyl-L-alanyl-D-glutamate synthetase, EC 6.3.2.9
   ATP + D-Glutamate + UDP-N-acetylmuramoyl-L-alanine -> ADP + H+ + phosphate + UDP-N-acetylmuramoyl-L-alanyl-D-glutamate  (cytosol)
   Genes: WP_002358885.1 or WOW_RS08395

57. UDP-N-acetylmuramoyl-L-alanyl-D-glutamate:L-lysine ligase
   ATP + L-lysine + UDP-N-acetylmuramoyl-L-alanyl-D-glutamate <-> ADP + H+ + phosphate + UDP-N-acetylmuramoyl-L-alanyl-alpha-D-glutamyl-L-lysine  (cytosol)
   Genes: WP_002385677.1 or WOW_RS15755

58. UDP-N-acetylmuramoyl-L-alanyl-D-glutamyl-meso-2,6-diaminopimelate synthetase, EC 6.3.2.13
   meso-2,6-Diaminoheptanedioate + ATP + UDP-N-acetylmuramoyl-L-alanyl-D-glutamate -> ADP + H+ + phosphate + UDP-N-acetylmuramoyl-L-alanyl-D-gamma-glutamyl-meso-2,6-diaminopimelate  (cytosol)
   Genes: WP_002371398.1

59. UDP-N-acetylmuramoyl-L-alanyl-D-glutamyl-meso-2,6-diaminopimeloyl-D-alanyl-D-alanine synthetase, EC 6.3.2.15
   D-Alanyl-D-alanine + ATP + UDP-N-acetylmuramoyl-L-alanyl-D-gamma-glutamyl-meso-2,6-diaminopimelate -> ADP + H+ + phosphate + UDP-N-acetylmuramoyl-L-alanyl-D-glutamyl-meso-2,6-diaminopimeloyl-D-alanyl-D-alanine  (cytosol)
   Genes: WP_002355722.1

60. Undecaprenyl diphosphate synthase, EC 2.5.1.31
   Farnesyl diphosphate + 8 Isopentenyl diphosphate -> 8 Diphosphate + Undecaprenyl diphosphate  (cytosol)
   Genes: WOW_RS14525

Genes: WOW_RS13480, WP_002385799.1, WP_002356916.1, WP_002364548.1, WOW_RS04220, WP_002363108.1, WOW_RS06160, WOW_RS15555, WOW_RS15540, WP_002356389.1, WOW_RS15545, WOW_RS15550, WP_002385677.1, WOW_RS15755, WP_002355894.1, WOW_RS08390, WOW_RS13350, WOW_RS11290, WP_002363986.1, WOW_RS11285, WP_002356808.1, WOW_RS13770, 1169312.3.96_5_4.peg, WOW_RS13305, WP_002360243.1, WOW_RS11345, WOW_RS17225, WOW_RS06510, WOW_RS11815, WOW_RS09235, 1169312.3.1941_3.peg, 1169312.3.2136_3.peg, 1169312.3.614_3.peg, WOW_RS13455, WP_002356893.1, WOW_RS13420, WOW_RS13425, WP_002371398.1, WP_002355896.1, WOW_RS08400, WP_002358885.1, WOW_RS08395, WOW_RS12405, WOW_RS15480, WP_002356404.1, WOW_RS14305, WP_002356708.1, WOW_RS14525, WP_002355722.1

Subsystem: Cell wall biosynthesis